One subsystem of Recon2.2_FBC_gene_names_fixed (PhysiCelldFBA/dfba_sbml_models), a genome-scale metabolic model of an organism or community that the file does not name: 7 reactions and 4 genes.
The model file names no subsystems; reactions are grouped by the subsystem or pathway that their identifiers have in BiGG, VMH, KEGG or MetaCyc, so a group may be only a fragment of its pathway.

reaction | equation | compartment | EC | gene rule | PMID
catalase | 2 hydrogen peroxide → 2 H2O + dioxygen | mitochondrion | 1.11.1.21, 1.11.1.6 | HGNC_1516 | -
superoxide dismutase | 2 H+ + 2 superoxide → hydrogen peroxide + dioxygen | cytoplasm | 1.15.1.1 | HGNC_11179 | -
superoxide dismutase, extracellular | 2 H+ + 2 superoxide → hydrogen peroxide + dioxygen | extracellular space | 1.15.1.1 | HGNC_11181 | -
superoxide dismutase | 2 H+ + 2 superoxide → hydrogen peroxide + dioxygen | mitochondrion | 1.15.1.1 | HGNC_11180 | -
superoxide dismutase, nuclear | 2 H+ + 2 superoxide → hydrogen peroxide + dioxygen | nucleus | 1.15.1.1 | HGNC_11179 | -
superoxide dismutase, peroxisome | 2 H+ + 2 superoxide → hydrogen peroxide + dioxygen | peroxisome | 1.15.1.1 | HGNC_11179 | -
hydrogen-peroxide:hydrogen-peroxide oxidoreductase EC:1.11.1.6 | 2 hydrogen peroxide → 2 H2O + dioxygen | cytoplasm | - | HGNC_1516 | -

Genes: HGNC_1516, HGNC_11179, HGNC_11181, HGNC_11180

Subsystem: ROS Detoxification